One subsystem of Lactobacillus reuteri strain 103p (Tjmoutinho/Lactobacillus), a genome-scale metabolic model of Limosilactobacillus reuteri: 7 reactions and 7 genes.
The model file names no subsystems; reactions are grouped by the subsystem or pathway that their identifiers have in BiGG, VMH, KEGG or MetaCyc, so a group may be only a fragment of its pathway.

- NAD + Sorbitol <=> NADH + H+ + D-Fructose in the cytosol. D-Glucitol:NAD+ 2-oxidoreductase (EC 1.1.1.124, 1.1.1.138, 1.1.1.14), encoded by 1598_._345_._peg_._245.
- ATP + D-Fructose <=> ADP + H+ + D-fructose-1-phosphate in the cytosol. ATP:D-fructose 1-phosphotransferase (EC 2.7.1.3), encoded by 1598_._345_._peg_._184.
- ATP + D-fructose-1-phosphate <=> ADP + H+ + D-fructose-1,6-bisphosphate in the cytosol. ATP:D-fructose-1-phosphate 6-phosphotransferase (EC 2.7.1.56), encoded by 1598_._345_._peg_._2128.
- D-fructose-1-phosphate <=> Glycerone-phosphate + D-Glyceraldehyde in the cytosol. D-Fructose 1-phosphate D-glyceraldehyde-3-phosphate-lyase (EC 4.1.2.13), encoded by 1598_._345_._peg_._766.
- L-Rhamnulose 1-phosphate <=> Glycerone-phosphate + L-Lactaldehyde in the cytosol. L-Rhamnulose-1-phosphate lactaldehyde-lyase (EC 4.1.2.19), encoded by 1598_._345_._peg_._927.
- ATP + D-Glyceraldehyde <=> ADP + H+ + Glyceraldehyde3-phosphate in the cytosol. ATP:D-glyceraldehyde 3-phosphotransferase (EC 2.7.1.28), encoded by 1598_._345_._peg_._82.
- D-mannose-6-phosphate <=> D-Mannose1-phosphate in the cytosol. D-Mannose 6-phosphate 1,6-phosphomutase (EC 5.4.2.8), encoded by 1598_._345_._peg_._606.

Genes: 1598_._345_._peg_._82, 1598_._345_._peg_._2128, 1598_._345_._peg_._184, 1598_._345_._peg_._766, 1598_._345_._peg_._245, 1598_._345_._peg_._927, 1598_._345_._peg_._606

Subsystem: Fructose and mannose metabolism